AGORA2 Veillonella montpellierensis DSM 17217: Cell wall biosynthesis
Organism: Veillonella montpellierensis DSM 17217
22 reactions and 16 genes.

- Acetyl-CoA + D-Glucosamine 1-phosphate -> N-Acetyl-D-glucosamine 1-phosphate + CoA + H+ in the cytosol. glucosamine-1-phosphate N-acetyltransferase (EC 2.3.1.157), encoded by K357_RS0104230 and K357_RS0104230.
- Glycerol 3-phosphate + fa6coa,Iso-C16:0 CoA Isohexadecanoyl-CoA <-> 1-hexadecanoyl-sn-glycerol 3-phosphate + CoA in the cytosol. Hexadecanoyl(palmitoyl)-glycerol-3-phosphate O-acyltransferase, encoded by K357_RS0103400 and K357_RS0103520.
- 2 O16 antigen undecaprenyl diphosphate <-> H+ + (O16 antigen)x2 undecaprenyl diphosphate + Undecaprenyl diphosphate in the cytosol. O16 antigen polymerase (periplasm), encoded by K357_RS0101580.
- (O16 antigen)x2 undecaprenyl diphosphate + O16 antigen undecaprenyl diphosphate <-> H+ + (O16 antigen)x3 undecaprenyl diphosphate + Undecaprenyl diphosphate in the cytosol. O16 antigen polymerase (periplasm), encoded by K357_RS0101580.
- H2O + Undecaprenyl diphosphate -> H+ + phosphate + Undecaprenyl phosphate in the cytosol. undecaprenyl-diphosphatase (EC 3.6.1.27), no gene assigned.
- UDP-N-acetylmuramoyl-L-alanyl-gamma-D-glutamyl-L-lysyl-D-alanyl-D-alanine + Undecaprenyl phosphate -> Undecaprenyl-diphospho-N-acetylmuramoyl-L-alanyl-gamma-D-glutamyl-L-lysyl-D-alanyl-D-alanine + UMP in the cytosol. phospho-N-acetylmuramoyl-pentapeptide-transferase (gamma-glutamate) (EC 2.7.8.13), encoded by K357_RS0103055.
- Undecaprenyl-diphospho-N-acetylmuramoyl-L-alanyl-gamma-D-glutamyl-L-lysyl-D-alanyl-D-alanine + UDP-N-acetyl-alpha-D-glucosamine(2-) -> H+ + Undecaprenyl-diphospho-N-acetylmuramoyl-(N-acetylglucosamine)-L-alanyl-gamma-D-glutamyl-L-lysyl-D-alanyl-D-alanine + UDP in the cytosol. UDP-N-acetylglucosamine-N-acetylmuramyl-(pentapeptide)pyrophosphoryl-undecaprenol N-acetylglucosamine transferase (EC 2.4.1.227), encoded by K357_RS0103045.
- Undecaprenyl phosphate + UDP-N-acetylmuramoyl-L-alanyl-D-glutamyl-meso-2,6-diaminopimeloyl-D-alanyl-D-alanine -> Undecaprenyl-diphospho-N-acetylmuramoyl-L-alanyl-D-glutamyl-meso-2,6-diaminopimeloyl-D-alanyl-D-alanine + UMP in the cytosol. phospho-N-acetylmuramoyl-pentapeptide-transferase (meso-2,6-diaminopimelate) (EC 2.7.8.13), encoded by K357_RS0103055.
- UDP-N-acetyl-alpha-D-glucosamine(2-) + Undecaprenyl-diphospho-N-acetylmuramoyl-L-alanyl-D-glutamyl-meso-2,6-diaminopimeloyl-D-alanyl-D-alanine -> H+ + Undecaprenyl-diphospho-N-acetylmuramoyl-(N-acetylglucosamine)-L-ala-D-glu-meso-2,6-diaminopimeloyl-D-ala-D-ala + UDP in the cytosol. UDP-N-acetylglucosamine-N-acetylmuramyl-(pentapeptide)pyrophosphoryl-undecaprenol N-acetylglucosamine transferase (EC 2.4.1.227), encoded by K357_RS0103045.
- Peptidoglycan polymer (n-1 subunits) + H+ + Undecaprenyl-diphospho-N-acetylmuramoyl-(N-acetylglucosamine)-L-ala-D-glu-meso-2,6-diaminopimeloyl-D-ala-D-ala -> Peptidoglycan polymer (n subunits) + CO2 + Undecaprenyl diphosphate in the cytosol. Peptidoglycan subunit synthesis, encoded by K357_RS0102255 or K357_RS09215.
- D-Glucosamine 1-phosphate <-> D-Glucosamine 6-phosphate in the cytosol. phosphoglucosamine mutase (EC 5.4.2.10), encoded by K357_RS0104435.
- Glycerol 3-phosphate + Stearoyl-CoA (n-C18:0CoA) -> 1-octadecanoyl-sn-glycerol 3-phosphate + CoA in the cytosol. Stearoyl-glycerol-3-phosphate O-acyltransferase, encoded by K357_RS0103520 and K357_RS0103400.
- Glycerol 3-phosphate + Tetradecanoyl-CoA (n-C14:0CoA) <-> 1-tetradecanoyl-sn-glycerol 3-phosphate + CoA in the cytosol. Tetradecanoyl-CoA(myristoyl)-glycerol-3-phosphate O-acyltransferase, encoded by K357_RS0103400 and K357_RS0103520.
- dTDP-4-dehydro-6-deoxy-alpha-D-glucose(2-) -> dTDP-4-dehydro-6-deoxy-L-mannose(2-) in the cytosol. DTDP-4-Dehydrorhamnose 3, 5-Epimerase (EC 5.1.3.13), no gene assigned.
- D-Alanyl-D-alanine + ATP + UDP-N-acetylmuramoyl-L-alanyl-gamma-D-glutamyl-L-lysine <-> ADP + H+ + phosphate + UDP-N-acetylmuramoyl-L-alanyl-gamma-D-glutamyl-L-lysyl-D-alanyl-D-alanine in the cytosol. UDP-N-acetylmuramoyl-L-alanyl-D-glutamyl-L-lysine:alanyl-D-alanine, encoded by K357_RS0103060.
- H+ + NADPH + UDP-N-acetyl-3-O-(1-carboxyvinyl)-D-glucosamine -> NADP+ + UDP-N-acetylmuramate in the cytosol. UDP-N-acetylenolpyruvoylglucosamine reductase (EC 1.1.1.158), encoded by K357_RS0107915.
- L-alanine + ATP + UDP-N-acetylmuramate -> ADP + H+ + phosphate + UDP-N-acetylmuramoyl-L-alanine in the cytosol. UDP-N-acetylmuramoyl-L-alanine synthetase (EC 6.3.2.8), encoded by K357_RS0103040.
- ATP + D-Glutamate + UDP-N-acetylmuramoyl-L-alanine -> ADP + H+ + phosphate + UDP-N-acetylmuramoyl-L-alanyl-D-glutamate in the cytosol. UDP-N-acetylmuramoyl-L-alanyl-D-glutamate synthetase (EC 6.3.2.9), encoded by K357_RS0103050.
- meso-2,6-Diaminoheptanedioate + ATP + UDP-N-acetylmuramoyl-L-alanyl-D-glutamate -> ADP + H+ + phosphate + UDP-N-acetylmuramoyl-L-alanyl-D-gamma-glutamyl-meso-2,6-diaminopimelate in the cytosol. UDP-N-acetylmuramoyl-L-alanyl-D-glutamyl-meso-2,6-diaminopimelate synthetase (EC 6.3.2.13), encoded by K357_RS0103065.
- D-Alanyl-D-alanine + ATP + UDP-N-acetylmuramoyl-L-alanyl-D-gamma-glutamyl-meso-2,6-diaminopimelate -> ADP + H+ + phosphate + UDP-N-acetylmuramoyl-L-alanyl-D-glutamyl-meso-2,6-diaminopimeloyl-D-alanyl-D-alanine in the cytosol. UDP-N-acetylmuramoyl-L-alanyl-D-glutamyl-meso-2,6-diaminopimeloyl-D-alanyl-D-alanine synthetase (EC 6.3.2.15), encoded by K357_RS0103060.
- Farnesyl diphosphate + 8 Isopentenyl diphosphate -> 8 Diphosphate + Undecaprenyl diphosphate in the cytosol. Undecaprenyl diphosphate synthase (EC 2.5.1.31), encoded by K357_RS0100290.
- H2O + UDP-N-acetylmuramoyl-L-alanyl-D-gamma-glutamyl-meso-2,6-diaminopimelate-D-alanine -> D-alanine + UDP-N-acetylmuramoyl-L-alanyl-D-gamma-glutamyl-meso-2,6-diaminopimelate in the cytosol. UDP-N-acetylmuramoyl-L-alanyl-D-gamma-glutamyl-meso-2,6-diaminopimelate-D-alanine L,D-carboxypeptidase, encoded by K357_RS0107795.